3-methylbutanol biosynthesis (engineered) in Bacteroides caecimuris
Subsystem of I48 (AGStecher/OMM12-Resource), a genome-scale metabolic model of Bacteroides caecimuris. It holds 8 reactions and 6 genes.

1. (2R,3S)-3-methylmalate:NAD+ oxidoreductase (rxn00735_c0), EC 1.1.1.85
   NAD + D-erythro-3-Methylmalate → CO2 + NADH + 2-Oxobutyrate  (cytosol)
   Genes: QQR16747_1

2. Glycerol:NAD+ oxidoreductase (rxn00763_c0), EC 1.1.1.21, 1.1.1.139
   NAD + Glycerol ⇌ H+ + NADH + D-Glyceraldehyde  (cytosol)
   Genes: QQR16209_1

3. acetyl-CoA:3-methyl-2-oxobutanoate C-acetyltransferase (thioester-hydrolysing, carboxymethyl-forming) (rxn00902_c0), EC 2.3.3.13, 4.1.3.12
   H2O + Acetyl-CoA + 3-Methyl-2-oxobutanoate → H+ + CoA + 2-Isopropylmalate  (cytosol)
   Genes: QQR16743_1 or QQR16746_1

4. 2-Isopropylmalate hydro-lyase (rxn02789_c0), EC 4.2.1.33
   2-Isopropylmalate ⇌ H2O + 2-Isopropylmaleate  (cytosol)
   Genes: QQR16744_1 and QQR16745_1

5. 3-Isopropylmalate hydro-lyase (rxn02811_c0), EC 4.2.1.33
   3-Isopropylmalate ⇌ H2O + 2-Isopropylmaleate  (cytosol)
   Genes: QQR16744_1 and QQR16745_1

6. 3-isopropylmalate dehydratase (rxn12193_c0), EC 4.2.1.33
   2-Isopropylmalate ⇌ 3-Isopropylmalate  (cytosol)
   Genes: QQR16744_1 and QQR16745_1

7. 3-Isopropylmalate:NAD+ oxidoreductase (rxn03062_c0), EC 1.1.1.85
   NAD + 3-Isopropylmalate ⇌ H+ + NADH + 2-isopropyl-3-oxosuccinate  (cytosol)
   Genes: QQR16747_1

8. 3-isopropylmalate dehydrogenase (rxn11245_c0), EC 1.1.1.85
   NAD + 3-Isopropylmalate → CO2 + NADH + 4MOP  (cytosol)
   Genes: QQR16747_1